1297617.0 (lanl/friendlyNets): Ubiquinone and other terpenoid-quinone biosynthesis
Organism: Intestinimonas butyriciproducens
11 reactions and 6 genes.
The model file names no subsystems; reactions are grouped by the subsystem or pathway that their identifiers have in BiGG, VMH, KEGG or MetaCyc, so a group may be only a fragment of its pathway.

1. L-Tyrosine:2-oxoglutarate aminotransferase, EC 2.6.1.1, 2.6.1.5, 2.6.1.57
   2-Oxoglutarate + L-Tyrosine <-> L-Glutamate + p-hydroxyphenylpyruvate  (cytosol)
   Genes: hisC or SRB521_RS12175 or SRB521_RS12175 or SRB521_RS11185 or SRB521_RS12175 or SRB521_RS14395 or SRB521_RS11025 or SRB521_RS06890

2. chorismate pyruvate-lyase (4-hydroxybenzoate-forming), EC 4.1.3.40
   Chorismate -> 4-Hydroxybenzoate + Pyruvate  (cytosol)

3. all-trans-octaprenyl-diphosphate:4-hydroxybenzoate 3-octaprenyltransferase, EC 2.5.1.-, 2.5.1.39
   4-Hydroxybenzoate + Farnesylfarnesylgeraniol -> 3-Octaprenyl-4-hydroxybenzoate + PPi + H+  (cytosol)

4. Chorismate hydroxymutase, EC 5.4.4.2, 5.4.99.6
   Chorismate -> Isochorismate  (cytosol)

5. 2-succinyl-5-enolpyruvyl-6-hydroxy-3-cyclohexene-1-carboxylate synthase, EC 2.2.1.9
   Isochorismate + 2-Oxoglutarate + H+ -> CO2 + 2-Succinyl-5-enolpyruvyl-6-hydroxy-3-cyclohexene-1-carboxylate  (cytosol)

6. 2-succinyl-6-hydroxy-2,4-cyclohexadiene-1-carboxylate synthase, EC 4.2.99.20
   2-Succinyl-5-enolpyruvyl-6-hydroxy-3-cyclohexene-1-carboxylate -> SHCHC + Pyruvate  (cytosol)

7. (1R,6R)-6-hydroxy-2-succinylcyclohexa-2,4-diene-1-carboxylate hydrolyase (2-succinylbenzoate-forming), EC 4.2.1.113
   SHCHC -> H2O + Succinylbenzoate  (cytosol)

8. O-Succinylbenzoate:CoA ligase (AMP-forming), EC 6.2.1.26
   Succinylbenzoate + ATP + CoA -> PPi + AMP + H+ + Succinylbenzoyl-CoA  (cytosol)

9. rxn03396, EC 1.14.13.-
   2-Octaprenyl-6-methoxyphenol + NADPH + O2 -> H2O + NADP + H+ + 2-Octaprenyl-6-methoxy-1,4-benzoquinone  (cytosol)

10. rxn03397_c0, EC 2.1.1.201
   2-Octaprenyl-6-methoxy-1,4-benzoquinone + S-Adenosyl-L-methionine -> 2-Octaprenyl-3-methyl-6-methoxy-1,4-benzoquinone + S-Adenosyl-homocysteine + H+  (cytosol)

11. 2-Octaprenyl-3-methyl-6-methoxy-1,4-benzoquinone ,NADPH2:oxygen oxidoreductase, EC 1.14.13.-
   NADPH + O2 + H+ + 2-Octaprenyl-3-methyl-6-methoxy-1,4-benzoquinone -> 2-Octaprenyl-3-methyl-5-hydroxy-6-methoxy-1,4-benzoquinone + H2O + NADP  (cytosol)

Genes: hisC, SRB521_RS12175, SRB521_RS11185, SRB521_RS14395, SRB521_RS11025, SRB521_RS06890